GCA_036503815.1 (dienerlab/2026_strain_course): ethylene biosynthesis II (microbes)
Organism: an organism or community that the file does not name
7 reactions and 4 genes.

- H2O + NAD + L-Glutamate5-semialdehyde => 2 H+ + NADH + L-Glutamate in the cytosol. L-Glutamate 5-semialdehyde:NAD+ oxidoreductase (EC 1.2.1.88), encoded by AP027764_1_131 or AP027764_1_2346 or AP027764_1_2478 or AP027764_1_2803. KEGG R00245; MetaNetX MNXR103352.
- L-Glutamate5-semialdehyde => H2O + H+ + 1-Pyrroline-5-carboxylate in the cytosol. L-glutamate 5-semialdehyde dehydratase (spontaneous), no gene assigned. KEGG R03314; MetaNetX MNXR99897.
- 2 H2O + NAD + 1-Pyrroline-5-carboxylate => H+ + NADH + L-Glutamate in the cytosol. (S)-1-pyrroline-5-carboxylate:NAD+ oxidoreductase (EC 1.2.1.88), encoded by AP027764_1_131 or AP027764_1_2346 or AP027764_1_2478 or AP027764_1_2803. KEGG R00707; MetaNetX MNXR102301.
- 2 H2O + NADP + 1-Pyrroline-5-carboxylate => H+ + NADPH + L-Glutamate in the cytosol. (S)-1-pyrroline-5-carboxylate:NADP+ oxidoreductase (EC 1.2.1.88), encoded by AP027764_1_131 or AP027764_1_2346 or AP027764_1_2478 or AP027764_1_2803. KEGG R00708; MetaNetX MNXR106651.
- 2 H2O + NAD + 3-Hydroxy-L-1-pyrroline-5-carboxylate <=> H+ + NADH + 4-Hydroxy-L-glutamate in the cytosol. L-1-Pyrroline-3-hydroxy-5-carboxylate:NAD+ oxidoreductase (EC 1.2.1.88), encoded by AP027764_1_131 or AP027764_1_2346 or AP027764_1_2478 or AP027764_1_2803.
- 2 H2O + NADP + 3-Hydroxy-L-1-pyrroline-5-carboxylate <=> H+ + NADPH + 4-Hydroxy-L-glutamate in the cytosol. L-1-Pyrroline-3-hydroxy-5-carboxylate:NADP+ oxidoreductase (EC 1.2.1.88), encoded by AP027764_1_131 or AP027764_1_2346 or AP027764_1_2478 or AP027764_1_2803.
- 2 H+ + NADH + 4-Hydroxy-L-glutamate <=> H2O + NAD + L-4-Hydroxyglutamatesemialdehyde in the cytosol. L-erythro-4-Hydroxyglutamate:NAD+ oxidoreductase (EC 1.2.1.88), encoded by AP027764_1_131 or AP027764_1_2346 or AP027764_1_2478 or AP027764_1_2803.